Exchange and demand reactions in Lactococcus cremoris subsp. cremoris MG1363
Subsystem of iNF517_standlized (Lactobacillus_reuteri_MM41A_GEM), a genome-scale metabolic model of Lactococcus cremoris subsp. cremoris MG1363. It holds 105 reactions.

Boundary reactions, extracellular space, leaves the system: 2 Aminoethyl phosphonate; 2 hydroxy 3 methyl butanoate; 2 hydroxy 3 methyl pentanoate; L 2 hydroxyisocaproate; 2 methyl butanoic acid; 2 methylbutyraldehyde; 2 methylpropanoic acid; 3 methylbutanoic acid; 3 methylbutanal; 4-Aminobutanoate; Acetate; Acetaldehyde; N Acetyl D galactosamine; N-Acetyl-D-glucosamine; N-Acetyl-D-mannosamine; R Acetoin; 2-Oxoglutarate; D-Alanine; L-Asparagine; R R 2 3 Butanediol; Benzaldehyde; Cellobiose; Methanethiol; Choline; Citrate; Dihydroxyacetone; Diacetyl; Deoxyribose; Ethanol; Folate; Formate; D-Fructose; D-Galactose; Galactitol; Glycolaldehyde; D Gluconate; L-Glutamine; Glycine betaine; Glycerol 3-phosphate; Glycerol; Hydrogen sulfide; Hypoxanthine; L-Lactate; Lactose; L-Malate; Maltose; D-Mannose; D-Methionine; D-Mannitol; NMN; O2; L Ornithine; Phenylacetaldehyde; Phenylethyl alcohol; Diphosphate; L-Proline; Putrescine; Pyruvate; D-Ribose; D-Sorbitol; D-Serine; Sulfate; Spermidine; Succinate; Sucrose; Trehalose; L-Tyrosine.

Boundary reactions, extracellular space, both ways: 4-Aminobenzoate; Adenine; L-Aspartate; CO2; Fe2+; Iron (Fe3+); Guanine; H2O; H+; Inosine; Manganese; Nicotinate; Ammonium; Orotate; L-Phenylalanine; Phosphate; (R)-Pantothenate; Riboflavin; Thiamin; Thymidine; Uracil; Xanthine; Zinc.

Boundary reactions, extracellular space, enters the system: L-Alanine; L-Arginine; L-Cysteine; D-Glucose; L-Glutamate; Glycine; L-Histidine; L-Isoleucine; L-Leucine; L-Lysine; L-Methionine; L-Serine; L-Threonine; L-Valine.

Boundary reactions, extracellular space, closed by default: L-Tryptophan.